Cardiolipin Biosynthesis CL(11:0/14:0/i-17:0/24:0) (PW260435)

Organism: Mus musculus
Category: Metabolic
Propagated by homology from PW185935

Description
Cardiolipin (CL) is an important component of the inner mitochondrial membrane where it constitutes about 20% of the total lipid composition. It is essential for the optimal function of numerous enzymes that are involved in mitochondrial energy metabolism (Wikipedia). Cardiolipin biosynthesis occurs mainly in the mitochondria, but there also exists an alternative synthesis route for CDP-diacylglycerol that takes place in the endoplasmic reticulum. This second route may supplement this pathway. All membrane-localized enzymes are coloured dark green in the image. First, dihydroxyacetone phosphate (or glycerone phosphate) from glycolysis is used by the cytosolic enzyme glycerol-3-phosphate dehydrogenase [NAD(+)] to synthesize sn-glycerol 3-phosphate. Second, the mitochondrial outer membrane enzyme glycerol-3-phosphate acyltransferase esterifies an acyl-group to the sn-1 position of sn-glycerol 3-phosphate to form 1-acyl-sn-glycerol 3-phosphate (lysophosphatidic acid or LPA). Third, the enzyme 1-acyl-sn-glycerol-3-phosphate acyltransferase converts LPA into phosphatidic acid (PA or 1,2-diacyl-sn-glycerol 3-phosphate) by esterifying an acyl-group to the sn-2 position of the glycerol backbone. PA is then transferred to the inner mitochondrial membrane to continue cardiolipin synthesis. Fourth, magnesium-dependent phosphatidate cytidylyltransferase catalyzes the conversion of PA into CDP-diacylglycerol. Fifth, CDP-diacylglycerol--glycerol-3-phosphate 3-phosphatidyltransferase synthesizes phosphatidylglycerophosphate (PGP). Sixth, phosphatidylglycerophosphatase and protein-tyrosine phosphatase dephosphorylates PGP to form phosphatidylglycerol (PG). Last, cardiolipin synthase catalyzes the synthesis of cardiolipin by transferring a phosphatidyl group from a second CDP-diacylglycerol to PG. It requires a divalent metal cation cofactor.